SRR22360817_bin.7 (ParkinsonLab/Chicken_microbiome): glycolysis II (from fructose 6-phosphate)
Organism: an organism or community that the file does not name
23 reactions and 4 genes.

- 2-Phospho-D-glycerate ⇌ H2O + Phosphoenolpyruvate in the cytosol. 2-phospho-D-glycerate hydro-lyase (phosphoenolpyruvate-forming) (EC 4.2.1.11), encoded by k141_175439_372_1640.
- ATP + D-fructose-6-phosphate → H+ + ADP + D-fructose-1,6-bisphosphate in the cytosol. ATP:D-fructose-6-phosphate 1-phosphotransferase (EC 2.7.1.11), encoded by k141_183734_3340_2606.
- D-fructose-1,6-bisphosphate ⇌ Glyceraldehyde3-phosphate + Glycerone-phosphate in the cytosol. D-fructose-1,6-bisphosphate D-glyceraldehyde-3-phosphate-lyase (glycerone-phosphate-forming) (EC 4.1.2.13, 4.1.2.7), encoded by k141_137089_4_801.
- Sedoheptulose 1,7-bisphosphate ⇌ Glycerone-phosphate + D-Erythrose4-phosphate in the cytosol. Sedoheptulose 1,7-bisphosphate D-glyceraldehyde-3-phosphate-lyase (EC 4.1.2.13, 4.1.2.7), encoded by k141_137089_4_801.
- D-fructose-1-phosphate ⇌ D-Glyceraldehyde + Glycerone-phosphate in the cytosol. D-Fructose 1-phosphate D-glyceraldehyde-3-phosphate-lyase (EC 4.1.2.13, 4.1.2.7), encoded by k141_137089_4_801.
- 1,6-di-O-phosphonato-beta-D-fructofuranose ⇌ Glyceraldehyde3-phosphate + Glycerone-phosphate in the cytosol. beta-D-fructose-1,6-bisphosphate D-glyceraldehyde-3-phosphate-lyase (glycerone-phosphate-forming) (EC 4.1.2.13, 4.1.2.7), encoded by k141_137089_4_801.
- CTP + D-fructose-6-phosphate → H+ + CDP + D-fructose-1,6-bisphosphate in the cytosol. CTP:D-fructose-6-phosphate 1-phosphotransferase (EC 2.7.1.11), encoded by k141_183734_3340_2606.
- UTP + D-fructose-6-phosphate → H+ + UDP + D-fructose-1,6-bisphosphate in the cytosol. UTP:D-fructose-6-phosphate 1-phosphotransferase (EC 2.7.1.11), encoded by k141_183734_3340_2606.
- ITP + D-fructose-6-phosphate → H+ + D-fructose-1,6-bisphosphate + IDP in the cytosol. ITP:D-fructose-6-phosphate 1-phosphotransferase (EC 2.7.1.11), encoded by k141_183734_3340_2606.
- 2-Phospho-D-glycerate ⇌ 3-Phosphoglycerate in the cytosol. 2-Phospho-D-glycerate 2,3-phosphomutase (EC 5.4.2.12), encoded by k141_94257_1588_209.
- ATP + Sedoheptulose7-phosphate → H+ + ADP + Sedoheptulose 1,7-bisphosphate in the cytosol. ATP:Sedoheptulose 7-phosphate 1-phosphotransferase (EC 2.7.1.11), encoded by k141_183734_3340_2606.
- CTP + Sedoheptulose7-phosphate → H+ + CDP + Sedoheptulose 1,7-bisphosphate in the cytosol. CTP:Sedoheptulose 7-phosphate 1-phosphotransferase (EC 2.7.1.11), encoded by k141_183734_3340_2606.
- UTP + Sedoheptulose7-phosphate → H+ + UDP + Sedoheptulose 1,7-bisphosphate in the cytosol. UTP:Sedoheptulose 7-phosphate 1-phosphotransferase (EC 2.7.1.11), encoded by k141_183734_3340_2606.
- ITP + Sedoheptulose7-phosphate → H+ + IDP + Sedoheptulose 1,7-bisphosphate in the cytosol. ITP:Sedoheptulose 7-phosphate 1-phosphotransferase (EC 2.7.1.11), encoded by k141_183734_3340_2606.
- ATP + D-Tagatose 6-phosphate → H+ + ADP + D-Tagatose 1,6-biphosphate in the cytosol. ATP:D-tagatose-6-phosphate 1-phosphotransferase (EC 2.7.1.11), encoded by k141_183734_3340_2606.
- CTP + D-Tagatose 6-phosphate → H+ + CDP + D-Tagatose 1,6-biphosphate in the cytosol. CTP:D-Tagatose 6-phosphate 1-phosphotransferase (EC 2.7.1.11), encoded by k141_183734_3340_2606.
- UTP + D-Tagatose 6-phosphate → H+ + UDP + D-Tagatose 1,6-biphosphate in the cytosol. UTP:D-Tagatose 6-phosphate 1-phosphotransferase (EC 2.7.1.11), encoded by k141_183734_3340_2606.
- ITP + D-Tagatose 6-phosphate → H+ + IDP + D-Tagatose 1,6-biphosphate in the cytosol. ITP:D-Tagatose 6-phosphate 1-phosphotransferase (EC 2.7.1.11), encoded by k141_183734_3340_2606.
- 3-Phospho-D-erythronate ⇌ H2O + Phosphoenol-4-deoxy-3-tetrulosonate in the cytosol. 3-Phospho-D-erythronate hydro-lyase (EC 4.2.1.11), encoded by k141_175439_372_1640.
- CTP + 6-O-phosphonato-beta-D-fructofuranose → H+ + CDP + 1,6-di-O-phosphonato-beta-D-fructofuranose in the cytosol. CTP:D-fructose-6-phosphate 1-phosphotransferase (EC 2.7.1.11), encoded by k141_183734_3340_2606.
- UTP + 6-O-phosphonato-beta-D-fructofuranose → H+ + UDP + 1,6-di-O-phosphonato-beta-D-fructofuranose in the cytosol. UTP:D-fructose-6-phosphate 1-phosphotransferase (EC 2.7.1.11), encoded by k141_183734_3340_2606.
- ITP + 6-O-phosphonato-beta-D-fructofuranose → H+ + IDP + 1,6-di-O-phosphonato-beta-D-fructofuranose in the cytosol. ITP:D-fructose-6-phosphate 1-phosphotransferase (EC 2.7.1.11), encoded by k141_183734_3340_2606.
- ATP + 6-O-phosphonato-beta-D-fructofuranose → H+ + ADP + 1,6-di-O-phosphonato-beta-D-fructofuranose in the cytosol. ATP:D-fructose-6-phosphate 1-phosphotransferase (EC 2.7.1.11), encoded by k141_183734_3340_2606.